A KEGG organism pathway
Organism: Klebsiella pneumoniae PMK1 (Prokaryotes > Bacteria > Enterobacteria > Klebsiella)
Projected from a reference pathway through KEGG orthologs, so not all of it need apply to this organism.

## Reactions
sn-Glycerol 3-phosphate <=> Glycerone phosphate. sn-Glycerol 3-phosphate + NAD+ <=> Glycerone phosphate + NADH + H+ (R00842, EC 1.1.1.94). Catalysed by glycerol-3-phosphate dehydrogenase (NAD(P)+): gpsA (PMK1_01456).
sn-Glycerol 3-phosphate <=> Glycerone phosphate. sn-Glycerol 3-phosphate + NADP+ <=> Glycerone phosphate + NADPH + H+ (R00844, EC 1.1.1.94). Catalysed by glycerol-3-phosphate dehydrogenase (NAD(P)+): gpsA.
sn-Glycerol 3-phosphate <=> Glycerone phosphate. sn-Glycerol 3-phosphate + FAD <=> Glycerone phosphate + FADH2 (R00848, EC 1.1.5.3). Catalysed by glycerol-3-phosphate dehydrogenase: glpA (PMK1_00145), glpD (PMK1_01296); glycerol-3-phosphate dehydrogenase subunit B: glpB (PMK1_00146); glycerol-3-phosphate dehydrogenase subunit C: glpC (PMK1_00147).

Name of this pathway: Glycerophospholipid metabolism - Klebsiella pneumoniae PMK1
KEGG pathway kpx00564
Class: Metabolism > Lipid metabolism

## Modules complete in this genome
Phosphatidylethanolamine (PE) biosynthesis, PA => PS => PE (M00093)
